Pyruvate metabolism in an organism or community that the file does not name
Subsystem of ModelinRefCondition_4h2oglt_c (bgoli/cbmpy-dev), a genome-scale metabolic model of an organism or community that the file does not name. It holds 5 reactions.
The model file names no subsystems; reactions are grouped by the subsystem or pathway that their identifiers have in BiGG, VMH, KEGG or MetaCyc, so a group may be only a fragment of its pathway.

1. D-Lactaldehyde_NAD+ oxidoreductase (glutathione-formylating)
   NAD+ + Reduced glutathione + D-Lactaldehyde ⇌ H+ + NADH + (R)-S-Lactoylglutathione  (cytosol)

2. D-lactate dehydrogenase, EC 1.1.1.28
   NAD+ + D-Lactate ⇌ H+ + NADH + Pyruvate  (cytosol)

3. acetate kinase, EC 2.7.2.1, 2.7.2.15
   ATP + Acetate ⇌ ADP + Acetyl phosphate  (cytosol)

4. phosphotransacetylase, EC 2.3.1.8
   Acetyl-CoA + Phosphate ⇌ CoA + Acetyl phosphate  (cytosol)

5. acetyl-CoA synthetase, EC 6.2.1.1
   ATP + CoA + Acetate → Diphosphate + Acetyl-CoA + AMP  (cytosol)